Tryptophan metabolism in an organism or community that the file does not name
Subsystem of S28_minglc_871_04-11-2021 (andreas-wagner-uzh/community-assembly-2022), a genome-scale metabolic model of an organism or community that the file does not name. It holds 5 reactions.
The model file names no subsystems; reactions are grouped by the subsystem or pathway that their identifiers have in BiGG, VMH, KEGG or MetaCyc, so a group may be only a fragment of its pathway.

1. 2-Oxoadipate:lipoamde 2-oxidoreductase(decarboxylating and
   NAD + CoA + 2-Oxoadipate => NADH + CO2 + H+ + Glutaryl-CoA  (cytosol)

2. 2-Aminophenol:oxygen oxidoreductase
   3 O2 + 4 o-Aminophenol => 6 H2O + 2 Isophenoxazine  (cytosol)

3. 2-Aminomuconate semialdehyde:NAD+ 6-oxidoreductase
   H2O + NAD + 2-Aminomuconate semialdehyde => NADH + H+ + o-Aminomuconate  (cytosol)

4. rxn02743
   H2O + o-Aminomuconate => NH3 + 4-Oxalocrotonate  (cytosol)

5. L-tryptophan:oxygen 2,3-oxidoreductase (decyclizing)
   O2 + L-Tryptophan => N-Formylkynurenine  (cytosol)